A KEGG organism pathway
Organism: Perca fluviatilis (European perch) (Eukaryotes > Animals > Fishes > other Teleostei)
Genes are placed on KEGG's reference pathway by orthology. The organism may not use every step.
Only part of this genome's gene assignments is listed here. (part 1 of 7)

Reaction sequence 1
1) Acetyl-[acyl-carrier protein] + Malonyl-[acyl-carrier protein] <=> Acetoacetyl-[acp]. Acetyl-[acyl-carrier protein] + Malonyl-[acyl-carrier protein] <=> Acetoacetyl-[acp] + CO2 + Acyl-carrier protein (R04355, EC 2.3.1.179, 2.3.1.85). Catalysed by fatty acid synthase, animal type: fasn (120551116); 3-oxoacyl-[acyl-carrier-protein] synthase II: oxsm (120571298).
2) Acetoacetyl-[acp] <=> (3R)-3-Hydroxybutanoyl-[acyl-carrier protein]. (3R)-3-Hydroxybutanoyl-[acyl-carrier protein] + NADP+ <=> Acetoacetyl-[acp] + NADPH + H+ (R04533, EC 2.3.1.85). Catalysed by fatty acid synthase, animal type: fasn.
3) (3R)-3-Hydroxybutanoyl-[acyl-carrier protein] <=> But-2-enoyl-[acyl-carrier protein]. (3R)-3-Hydroxybutanoyl-[acyl-carrier protein] <=> But-2-enoyl-[acyl-carrier protein] + H2O (R04428, EC 2.3.1.85). Catalysed by fatty acid synthase, animal type: fasn.
4) But-2-enoyl-[acyl-carrier protein] <=> Butyryl-[acp]. Butyryl-[acp] + NADP+ <=> But-2-enoyl-[acyl-carrier protein] + NADPH + H+ (R04430, EC 2.3.1.85, 1.3.1.-). Catalysed by fatty acid synthase, animal type: fasn; mitochondrial enoyl-[acyl-carrier protein] reductase / trans-2-enoyl-CoA reductase: mecr (120563142).
5) Butyryl-[acp] + Malonyl-[acyl-carrier protein] <=> 3-Oxohexanoyl-[acp]. Butyryl-[acp] + Malonyl-[acyl-carrier protein] <=> 3-Oxohexanoyl-[acp] + CO2 + Acyl-carrier protein (R04952, EC 2.3.1.179, 2.3.1.85). Catalysed by fatty acid synthase, animal type: fasn; 3-oxoacyl-[acyl-carrier-protein] synthase II: oxsm.
6) 3-Oxohexanoyl-[acp] <=> (3R)-3-Hydroxyhexanoyl-[acyl-carrier protein]. (3R)-3-Hydroxyhexanoyl-[acyl-carrier protein] + NADP+ <=> 3-Oxohexanoyl-[acp] + NADPH + H+ (R04953, EC 2.3.1.85). Catalysed by fatty acid synthase, animal type: fasn.
7) (3R)-3-Hydroxyhexanoyl-[acyl-carrier protein] <=> trans-Hex-2-enoyl-[acp]. (3R)-3-Hydroxyhexanoyl-[acyl-carrier protein] <=> trans-Hex-2-enoyl-[acp] + H2O (R04954, EC 2.3.1.85). Catalysed by fatty acid synthase, animal type: fasn.
8) trans-Hex-2-enoyl-[acp] <=> Hexanoyl-[acp]. Hexanoyl-[acp] + NADP+ <=> trans-Hex-2-enoyl-[acp] + NADPH + H+ (R04956, EC 2.3.1.85, 1.3.1.-). Catalysed by fatty acid synthase, animal type: fasn; mitochondrial enoyl-[acyl-carrier protein] reductase / trans-2-enoyl-CoA reductase: mecr.
9) Hexanoyl-[acp] + Malonyl-[acyl-carrier protein] <=> 3-Oxooctanoyl-[acp]. Hexanoyl-[acp] + Malonyl-[acyl-carrier protein] <=> 3-Oxooctanoyl-[acp] + CO2 + Acyl-carrier protein (R04957, EC 2.3.1.179, 2.3.1.85). Catalysed by fatty acid synthase, animal type: fasn; 3-oxoacyl-[acyl-carrier-protein] synthase II: oxsm.
10) 3-Oxooctanoyl-[acp] <=> (3R)-3-Hydroxyoctanoyl-[acyl-carrier protein]. (3R)-3-Hydroxyoctanoyl-[acyl-carrier protein] + NADP+ <=> 3-Oxooctanoyl-[acp] + NADPH + H+ (R04536, EC 2.3.1.85). Catalysed by fatty acid synthase, animal type: fasn.
11) (3R)-3-Hydroxyoctanoyl-[acyl-carrier protein] <=> trans-Oct-2-enoyl-[acp]. (3R)-3-Hydroxyoctanoyl-[acyl-carrier protein] <=> trans-Oct-2-enoyl-[acp] + H2O (R04537, EC 2.3.1.85). Catalysed by fatty acid synthase, animal type: fasn.
12) trans-Oct-2-enoyl-[acp] <=> Octanoyl-[acp]. Octanoyl-[acp] + NADP+ <=> trans-Oct-2-enoyl-[acp] + NADPH + H+ (R04959, EC 2.3.1.85, 1.3.1.-). Catalysed by fatty acid synthase, animal type: fasn; mitochondrial enoyl-[acyl-carrier protein] reductase / trans-2-enoyl-CoA reductase: mecr.
13) Octanoyl-[acp] + Malonyl-[acyl-carrier protein] <=> 3-Oxodecanoyl-[acp]. Octanoyl-[acp] + Malonyl-[acyl-carrier protein] <=> 3-Oxodecanoyl-[acp] + CO2 + Acyl-carrier protein (R04960, EC 2.3.1.179, 2.3.1.85). Catalysed by fatty acid synthase, animal type: fasn; 3-oxoacyl-[acyl-carrier-protein] synthase II: oxsm.
14) 3-Oxodecanoyl-[acp] <=> (3R)-3-Hydroxydecanoyl-[acyl-carrier protein]. (3R)-3-Hydroxydecanoyl-[acyl-carrier protein] + NADP+ <=> 3-Oxodecanoyl-[acp] + NADPH (R04534, EC 2.3.1.85). Catalysed by fatty acid synthase, animal type: fasn.
15) (3R)-3-Hydroxydecanoyl-[acyl-carrier protein] <=> trans-Dec-2-enoyl-[acp]. (3R)-3-Hydroxydecanoyl-[acyl-carrier protein] <=> trans-Dec-2-enoyl-[acp] + H2O (R04535, EC 2.3.1.85). Catalysed by fatty acid synthase, animal type: fasn.
16) trans-Dec-2-enoyl-[acp] <=> Decanoyl-[acp]. Decanoyl-[acp] + NADP+ <=> trans-Dec-2-enoyl-[acp] + NADPH + H+ (R04962, EC 2.3.1.85, 1.3.1.-). Catalysed by fatty acid synthase, animal type: fasn; mitochondrial enoyl-[acyl-carrier protein] reductase / trans-2-enoyl-CoA reductase: mecr.
17) Decanoyl-[acp] + Malonyl-[acyl-carrier protein] <=> 3-Oxododecanoyl-[acp]. Decanoyl-[acp] + Malonyl-[acyl-carrier protein] <=> 3-Oxododecanoyl-[acp] + CO2 + Acyl-carrier protein (R04963, EC 2.3.1.179, 2.3.1.85). Catalysed by fatty acid synthase, animal type: fasn; 3-oxoacyl-[acyl-carrier-protein] synthase II: oxsm.
18) 3-Oxododecanoyl-[acp] <=> (3R)-3-Hydroxydodecanoyl-[acyl-carrier protein]. (3R)-3-Hydroxydodecanoyl-[acyl-carrier protein] + NADP+ <=> 3-Oxododecanoyl-[acp] + NADPH + H+ (R04964, EC 2.3.1.85). Catalysed by fatty acid synthase, animal type: fasn.
19) (3R)-3-Hydroxydodecanoyl-[acyl-carrier protein] <=> trans-Dodec-2-enoyl-[acp]. (3R)-3-Hydroxydodecanoyl-[acyl-carrier protein] <=> trans-Dodec-2-enoyl-[acp] + H2O (R04965, EC 2.3.1.85). Catalysed by fatty acid synthase, animal type: fasn.
20) trans-Dodec-2-enoyl-[acp] <=> Dodecanoyl-[acyl-carrier protein]. Dodecanoyl-[acyl-carrier protein] + NADP+ <=> trans-Dodec-2-enoyl-[acp] + NADPH + H+ (R04725, EC 2.3.1.85, 1.3.1.-). Catalysed by fatty acid synthase, animal type: fasn; mitochondrial enoyl-[acyl-carrier protein] reductase / trans-2-enoyl-CoA reductase: mecr.
21) Dodecanoyl-[acyl-carrier protein] + Malonyl-[acyl-carrier protein] <=> 3-Oxotetradecanoyl-[acp]. Dodecanoyl-[acyl-carrier protein] + Malonyl-[acyl-carrier protein] <=> 3-Oxotetradecanoyl-[acp] + CO2 + Acyl-carrier protein (R04726, EC 2.3.1.179, 2.3.1.85). Catalysed by fatty acid synthase, animal type: fasn; 3-oxoacyl-[acyl-carrier-protein] synthase II: oxsm.
22) 3-Oxotetradecanoyl-[acp] <=> (3R)-3-Hydroxytetradecanoyl-[acyl-carrier protein]. (3R)-3-Hydroxytetradecanoyl-[acyl-carrier protein] + NADP+ <=> 3-Oxotetradecanoyl-[acp] + NADPH + H+ (R04566, EC 2.3.1.85). Catalysed by fatty acid synthase, animal type: fasn.
23) (3R)-3-Hydroxytetradecanoyl-[acyl-carrier protein] <=> trans-Tetradec-2-enoyl-[acp]. (3R)-3-Hydroxytetradecanoyl-[acyl-carrier protein] <=> trans-Tetradec-2-enoyl-[acp] + H2O (R04568, EC 2.3.1.85). Catalysed by fatty acid synthase, animal type: fasn.
24) trans-Tetradec-2-enoyl-[acp] <=> Tetradecanoyl-[acp]. Tetradecanoyl-[acp] + NADP+ <=> trans-Tetradec-2-enoyl-[acp] + NADPH + H+ (R04967, EC 2.3.1.85, 1.3.1.-). Catalysed by fatty acid synthase, animal type: fasn; mitochondrial enoyl-[acyl-carrier protein] reductase / trans-2-enoyl-CoA reductase: mecr.
25) Tetradecanoyl-[acp] + Malonyl-[acyl-carrier protein] <=> 3-Oxohexadecanoyl-[acp]. Tetradecanoyl-[acp] + Malonyl-[acyl-carrier protein] <=> 3-Oxohexadecanoyl-[acp] + CO2 + Acyl-carrier protein (R04968, EC 2.3.1.179, 2.3.1.85). Catalysed by fatty acid synthase, animal type: fasn; 3-oxoacyl-[acyl-carrier-protein] synthase II: oxsm.
26) 3-Oxohexadecanoyl-[acp] <=> (3R)-3-Hydroxypalmitoyl-[acyl-carrier protein]. (3R)-3-Hydroxypalmitoyl-[acyl-carrier protein] + NADP+ <=> 3-Oxohexadecanoyl-[acp] + NADPH + H+ (R04543, EC 2.3.1.85). Catalysed by fatty acid synthase, animal type: fasn.
27) (3R)-3-Hydroxypalmitoyl-[acyl-carrier protein] <=> trans-Hexadec-2-enoyl-[acp]. (3R)-3-Hydroxypalmitoyl-[acyl-carrier protein] <=> trans-Hexadec-2-enoyl-[acp] + H2O (R04544, EC 2.3.1.85). Catalysed by fatty acid synthase, animal type: fasn.
28) trans-Hexadec-2-enoyl-[acp] <=> Hexadecanoyl-[acp]. Hexadecanoyl-[acp] + NADP+ <=> trans-Hexadec-2-enoyl-[acp] + NADPH + H+ (R04970, EC 2.3.1.85, 1.3.1.-). Catalysed by fatty acid synthase, animal type: fasn; mitochondrial enoyl-[acyl-carrier protein] reductase / trans-2-enoyl-CoA reductase: mecr.

Reaction sequence 2
1) Palmitoyl-CoA <=> trans-Hexadec-2-enoyl-CoA. Palmitoyl-CoA + FAD <=> trans-Hexadec-2-enoyl-CoA + FADH2 (R01279, EC 1.3.8.7, 1.3.8.9). Catalysed by acyl-CoA dehydrogenase: acadm (120567731); very long chain acyl-CoA dehydrogenase: acadvl (120572152).
2) trans-Hexadec-2-enoyl-CoA <=> (S)-3-Hydroxyhexadecanoyl-CoA. (S)-3-Hydroxyhexadecanoyl-CoA <=> trans-Hexadec-2-enoyl-CoA + H2O (R04738, EC 4.2.1.17). Catalysed by enoyl-CoA hydratase: echs1 (120547542); enoyl-CoA hydratase / 3-hydroxyacyl-CoA dehydrogenase / 3,2-trans-enoyl-CoA isomerase: ehhadh (120569725); enoyl-CoA hydratase / long-chain 3-hydroxyacyl-CoA dehydrogenase: hadhab (120549573).
3) (S)-3-Hydroxyhexadecanoyl-CoA <=> 3-Oxopalmitoyl-CoA. (S)-3-Hydroxyhexadecanoyl-CoA + NAD+ <=> 3-Oxopalmitoyl-CoA + NADH + H+ (R04737, EC 1.1.1.211, 1.1.1.35). Catalysed by 3-hydroxyacyl-CoA dehydrogenase: hadh (120559219); enoyl-CoA hydratase / 3-hydroxyacyl-CoA dehydrogenase / 3,2-trans-enoyl-CoA isomerase: ehhadh; enoyl-CoA hydratase / long-chain 3-hydroxyacyl-CoA dehydrogenase: hadhab.
4) 3-Oxopalmitoyl-CoA <=> Tetradecanoyl-CoA + Acetyl-CoA. Tetradecanoyl-CoA + Acetyl-CoA <=> CoA + 3-Oxopalmitoyl-CoA (R03991, EC 2.3.1.16). Catalysed by acetyl-CoA acyltransferase 2: acaa2 (120561308); acetyl-CoA acyltransferase: hadhb (120547151); acetyl-CoA acyltransferase 1: acaa1 (120563663).
5) Tetradecanoyl-CoA <=> trans-Tetradec-2-enoyl-CoA. Tetradecanoyl-CoA + FAD <=> trans-Tetradec-2-enoyl-CoA + FADH2 (R03990, EC 1.3.8.7, 1.3.8.9). Catalysed by acyl-CoA dehydrogenase: acadm; very long chain acyl-CoA dehydrogenase: acadvl.
6) trans-Tetradec-2-enoyl-CoA <=> (S)-3-Hydroxytetradecanoyl-CoA. (S)-3-Hydroxytetradecanoyl-CoA <=> trans-Tetradec-2-enoyl-CoA + H2O (R04740, EC 4.2.1.17). Catalysed by enoyl-CoA hydratase: echs1; enoyl-CoA hydratase / 3-hydroxyacyl-CoA dehydrogenase / 3,2-trans-enoyl-CoA isomerase: ehhadh; enoyl-CoA hydratase / long-chain 3-hydroxyacyl-CoA dehydrogenase: hadhab.
7) (S)-3-Hydroxytetradecanoyl-CoA <=> 3-Oxotetradecanoyl-CoA. (S)-3-Hydroxytetradecanoyl-CoA + NAD+ <=> 3-Oxotetradecanoyl-CoA + NADH (R04739, EC 1.1.1.211, 1.1.1.35). Catalysed by 3-hydroxyacyl-CoA dehydrogenase: hadh; enoyl-CoA hydratase / 3-hydroxyacyl-CoA dehydrogenase / 3,2-trans-enoyl-CoA isomerase: ehhadh; enoyl-CoA hydratase / long-chain 3-hydroxyacyl-CoA dehydrogenase: hadhab.
8) 3-Oxotetradecanoyl-CoA <=> Lauroyl-CoA + Acetyl-CoA. Lauroyl-CoA + Acetyl-CoA <=> CoA + 3-Oxotetradecanoyl-CoA (R03858, EC 2.3.1.16). Catalysed by acetyl-CoA acyltransferase 2: acaa2; acetyl-CoA acyltransferase: hadhb; acetyl-CoA acyltransferase 1: acaa1.
9) Lauroyl-CoA <=> 2-trans-Dodecenoyl-CoA. Lauroyl-CoA + FAD <=> 2-trans-Dodecenoyl-CoA + FADH2 (R03857, EC 1.3.8.7). Catalysed by acyl-CoA dehydrogenase: acadm.
10) 2-trans-Dodecenoyl-CoA <=> (S)-3-Hydroxydodecanoyl-CoA. (S)-3-Hydroxydodecanoyl-CoA <=> 2-trans-Dodecenoyl-CoA + H2O (R04170, EC 4.2.1.17). Catalysed by enoyl-CoA hydratase: echs1; enoyl-CoA hydratase / 3-hydroxyacyl-CoA dehydrogenase / 3,2-trans-enoyl-CoA isomerase: ehhadh; enoyl-CoA hydratase / long-chain 3-hydroxyacyl-CoA dehydrogenase: hadhab.
11) (S)-3-Hydroxydodecanoyl-CoA <=> 3-Oxododecanoyl-CoA. (S)-3-Hydroxydodecanoyl-CoA + NAD+ <=> 3-Oxododecanoyl-CoA + NADH + H+ (R04741, EC 1.1.1.211, 1.1.1.35). Catalysed by 3-hydroxyacyl-CoA dehydrogenase: hadh; enoyl-CoA hydratase / 3-hydroxyacyl-CoA dehydrogenase / 3,2-trans-enoyl-CoA isomerase: ehhadh; enoyl-CoA hydratase / long-chain 3-hydroxyacyl-CoA dehydrogenase: hadhab.
12) 3-Oxododecanoyl-CoA <=> Decanoyl-CoA + Acetyl-CoA. Decanoyl-CoA + Acetyl-CoA <=> CoA + 3-Oxododecanoyl-CoA (R04742, EC 2.3.1.16). Catalysed by acetyl-CoA acyltransferase 2: acaa2; acetyl-CoA acyltransferase: hadhb; acetyl-CoA acyltransferase 1: acaa1.
13) Decanoyl-CoA <=> trans-Dec-2-enoyl-CoA. Decanoyl-CoA + FAD <=> trans-Dec-2-enoyl-CoA + FADH2 (R04754, EC 1.3.8.7). Catalysed by acyl-CoA dehydrogenase: acadm.
14) trans-Dec-2-enoyl-CoA <=> (S)-Hydroxydecanoyl-CoA. (S)-Hydroxydecanoyl-CoA <=> trans-Dec-2-enoyl-CoA + H2O (R04744, EC 4.2.1.17). Catalysed by enoyl-CoA hydratase: echs1; enoyl-CoA hydratase / 3-hydroxyacyl-CoA dehydrogenase / 3,2-trans-enoyl-CoA isomerase: ehhadh; enoyl-CoA hydratase / long-chain 3-hydroxyacyl-CoA dehydrogenase: hadhab.
15) (S)-Hydroxydecanoyl-CoA <=> 3-Oxodecanoyl-CoA. (S)-Hydroxydecanoyl-CoA + NAD+ <=> 3-Oxodecanoyl-CoA + NADH + H+ (R04743, EC 1.1.1.211, 1.1.1.35). Catalysed by 3-hydroxyacyl-CoA dehydrogenase: hadh; enoyl-CoA hydratase / 3-hydroxyacyl-CoA dehydrogenase / 3,2-trans-enoyl-CoA isomerase: ehhadh; enoyl-CoA hydratase / long-chain 3-hydroxyacyl-CoA dehydrogenase: hadhab.
16) 3-Oxodecanoyl-CoA <=> Octanoyl-CoA + Acetyl-CoA. Octanoyl-CoA + Acetyl-CoA <=> CoA + 3-Oxodecanoyl-CoA (R03778, EC 2.3.1.16). Catalysed by acetyl-CoA acyltransferase 2: acaa2; acetyl-CoA acyltransferase: hadhb; acetyl-CoA acyltransferase 1: acaa1.
17) Octanoyl-CoA <=> trans-Oct-2-enoyl-CoA. Octanoyl-CoA + FAD <=> trans-Oct-2-enoyl-CoA + FADH2 (R03777, EC 1.3.8.7). Catalysed by acyl-CoA dehydrogenase: acadm.
18) trans-Oct-2-enoyl-CoA <=> (S)-3-Hydroxyoctanoyl-CoA. (S)-3-Hydroxyoctanoyl-CoA <=> trans-Oct-2-enoyl-CoA + H2O (R04746, EC 4.2.1.17). Catalysed by enoyl-CoA hydratase: echs1; enoyl-CoA hydratase / 3-hydroxyacyl-CoA dehydrogenase / 3,2-trans-enoyl-CoA isomerase: ehhadh; enoyl-CoA hydratase / long-chain 3-hydroxyacyl-CoA dehydrogenase: hadhab.
19) (S)-3-Hydroxyoctanoyl-CoA <=> 3-Oxooctanoyl-CoA. (S)-3-Hydroxyoctanoyl-CoA + NAD+ <=> 3-Oxooctanoyl-CoA + NADH + H+ (R04745, EC 1.1.1.211, 1.1.1.35). Catalysed by 3-hydroxyacyl-CoA dehydrogenase: hadh; enoyl-CoA hydratase / 3-hydroxyacyl-CoA dehydrogenase / 3,2-trans-enoyl-CoA isomerase: ehhadh; enoyl-CoA hydratase / long-chain 3-hydroxyacyl-CoA dehydrogenase: hadhab.
20) 3-Oxooctanoyl-CoA <=> Hexanoyl-CoA + Acetyl-CoA. Hexanoyl-CoA + Acetyl-CoA <=> CoA + 3-Oxooctanoyl-CoA (R04747, EC 2.3.1.16). Catalysed by acetyl-CoA acyltransferase 2: acaa2; acetyl-CoA acyltransferase: hadhb; acetyl-CoA acyltransferase 1: acaa1.
21) Hexanoyl-CoA <=> trans-Hex-2-enoyl-CoA. Hexanoyl-CoA + FAD <=> trans-Hex-2-enoyl-CoA + FADH2 (R04751, EC 1.3.8.1, 1.3.8.5, 1.3.8.7). Catalysed by butyryl-CoA dehydrogenase: acads (120545656); acyl-CoA dehydrogenase: acadm; short-chain 2-methylacyl-CoA dehydrogenase: acadsb (120550737).
22) trans-Hex-2-enoyl-CoA <=> (S)-Hydroxyhexanoyl-CoA. (S)-Hydroxyhexanoyl-CoA <=> trans-Hex-2-enoyl-CoA + H2O (R04749, EC 4.2.1.17). Catalysed by enoyl-CoA hydratase: echs1; enoyl-CoA hydratase / 3-hydroxyacyl-CoA dehydrogenase / 3,2-trans-enoyl-CoA isomerase: ehhadh; enoyl-CoA hydratase / long-chain 3-hydroxyacyl-CoA dehydrogenase: hadhab.
23) (S)-Hydroxyhexanoyl-CoA <=> 3-Oxohexanoyl-CoA. (S)-Hydroxyhexanoyl-CoA + NAD+ <=> 3-Oxohexanoyl-CoA + NADH + H+ (R04748, EC 1.1.1.211, 1.1.1.35). Catalysed by 3-hydroxyacyl-CoA dehydrogenase: hadh; enoyl-CoA hydratase / 3-hydroxyacyl-CoA dehydrogenase / 3,2-trans-enoyl-CoA isomerase: ehhadh; enoyl-CoA hydratase / long-chain 3-hydroxyacyl-CoA dehydrogenase: hadhab.
24) 3-Oxohexanoyl-CoA <=> Butanoyl-CoA + Acetyl-CoA. Acetyl-CoA + Butanoyl-CoA <=> CoA + 3-Oxohexanoyl-CoA (R01177, EC 2.3.1.16). Catalysed by acetyl-CoA acyltransferase 2: acaa2; acetyl-CoA acyltransferase: hadhb; acetyl-CoA acyltransferase 1: acaa1.
25) Butanoyl-CoA <=> Crotonoyl-CoA. Butanoyl-CoA + FAD <=> FADH2 + Crotonoyl-CoA (R01175, EC 1.3.8.1, 1.3.8.7). Catalysed by butyryl-CoA dehydrogenase: acads; acyl-CoA dehydrogenase: acadm; short-chain 2-methylacyl-CoA dehydrogenase: acadsb.
26) Crotonoyl-CoA <=> (S)-3-Hydroxybutanoyl-CoA. (S)-3-Hydroxybutanoyl-CoA <=> Crotonoyl-CoA + H2O (R03026, EC 4.2.1.17). Catalysed by enoyl-CoA hydratase: echs1; enoyl-CoA hydratase / 3-hydroxyacyl-CoA dehydrogenase / 3,2-trans-enoyl-CoA isomerase: ehhadh; enoyl-CoA hydratase / long-chain 3-hydroxyacyl-CoA dehydrogenase: hadhab.
27) (S)-3-Hydroxybutanoyl-CoA <=> Acetoacetyl-CoA. (S)-3-Hydroxybutanoyl-CoA + NAD+ <=> Acetoacetyl-CoA + NADH + H+ (R01975, EC 1.1.1.35). Catalysed by 3-hydroxyacyl-CoA dehydrogenase: hadh; enoyl-CoA hydratase / 3-hydroxyacyl-CoA dehydrogenase / 3,2-trans-enoyl-CoA isomerase: ehhadh.
28) Acetoacetyl-CoA <=> Acetyl-CoA. 2 Acetyl-CoA <=> CoA + Acetoacetyl-CoA (R00238, EC 2.3.1.16). Catalysed by acetyl-CoA acyltransferase 2: acaa2; acetyl-CoA acyltransferase: hadhb; acetyl-CoA acyltransferase 1: acaa1.

Reaction sequence 3
1) Acyl-CoA + Acetyl-CoA => 3-Oxoacyl-CoA. Acyl-CoA + Acetyl-CoA <=> CoA + 3-Oxoacyl-CoA (R00391, EC 2.3.1.16). Catalysed by acetyl-CoA acyltransferase 2: acaa2; acetyl-CoA acyltransferase: hadhb.
2) 3-Oxoacyl-CoA => (3S)-3-Hydroxyacyl-CoA. (3S)-3-Hydroxyacyl-CoA + NAD+ <=> 3-Oxoacyl-CoA + NADH + H+ (R01778, EC 1.1.1.211, 1.1.1.35). Catalysed by 3-hydroxyacyl-CoA dehydrogenase: hadh; enoyl-CoA hydratase / long-chain 3-hydroxyacyl-CoA dehydrogenase: hadhab.
3) (3S)-3-Hydroxyacyl-CoA => trans-2,3-Dehydroacyl-CoA. (3S)-3-Hydroxyacyl-CoA <=> trans-2,3-Dehydroacyl-CoA + H2O (R02685, EC 4.2.1.17). Catalysed by enoyl-CoA hydratase: echs1; enoyl-CoA hydratase / long-chain 3-hydroxyacyl-CoA dehydrogenase: hadhab.
4) trans-2,3-Dehydroacyl-CoA => Acyl-CoA. Acyl-CoA + NADP+ <=> trans-2,3-Dehydroacyl-CoA + NADPH + H+ (R07162, EC 1.3.1.38). Catalysed by mitochondrial enoyl-[acyl-carrier protein] reductase / trans-2-enoyl-CoA reductase: mecr.
5) From the substrate of step 1: Butanoyl-CoA + Acetyl-CoA <=> 3-Oxohexanoyl-CoA. Reaction R01177 (acaa2, hadhb, acaa1), as in step 24 of reaction sequence 2.
6) 3-Oxohexanoyl-CoA <=> (S)-Hydroxyhexanoyl-CoA. Reaction R04748 (hadh, ehhadh, hadhab), as in step 23 of reaction sequence 2.
7) (S)-Hydroxyhexanoyl-CoA <=> trans-Hex-2-enoyl-CoA. Reaction R04749 (echs1, ehhadh, hadhab), as in step 22 of reaction sequence 2.
8) trans-Hex-2-enoyl-CoA <=> Hexanoyl-CoA. trans-Hex-2-enoyl-CoA + NADPH + H+ <=> Hexanoyl-CoA + NADP+ (R06985, EC 1.3.1.38). Catalysed by mitochondrial enoyl-[acyl-carrier protein] reductase / trans-2-enoyl-CoA reductase: mecr.
9) Hexanoyl-CoA + Acetyl-CoA <=> 3-Oxooctanoyl-CoA. Reaction R04747 (acaa2, hadhb, acaa1), as in step 20 of reaction sequence 2.
10) 3-Oxooctanoyl-CoA <=> (S)-3-Hydroxyoctanoyl-CoA. Reaction R04745 (hadh, ehhadh, hadhab), as in step 19 of reaction sequence 2.
11) (S)-3-Hydroxyoctanoyl-CoA <=> trans-Oct-2-enoyl-CoA. Reaction R04746 (echs1, ehhadh, hadhab), as in step 18 of reaction sequence 2.
12) trans-Oct-2-enoyl-CoA <=> Octanoyl-CoA. Octanoyl-CoA + NADP+ <=> trans-Oct-2-enoyl-CoA + NADPH + H+ (R03776, EC 1.3.1.38). Catalysed by mitochondrial enoyl-[acyl-carrier protein] reductase / trans-2-enoyl-CoA reductase: mecr.
13) Octanoyl-CoA + Acetyl-CoA <=> 3-Oxodecanoyl-CoA. Reaction R03778 (acaa2, hadhb, acaa1), as in step 16 of reaction sequence 2.
14) 3-Oxodecanoyl-CoA <=> (S)-Hydroxydecanoyl-CoA. Reaction R04743 (hadh, ehhadh, hadhab), as in step 15 of reaction sequence 2.
15) (S)-Hydroxydecanoyl-CoA <=> trans-Dec-2-enoyl-CoA. Reaction R04744 (echs1, ehhadh, hadhab), as in step 14 of reaction sequence 2.
16) trans-Dec-2-enoyl-CoA <=> Decanoyl-CoA. Decanoyl-CoA + NADP+ <=> trans-Dec-2-enoyl-CoA + NADPH + H+ (R04753, EC 1.3.1.38). Catalysed by mitochondrial enoyl-[acyl-carrier protein] reductase / trans-2-enoyl-CoA reductase: mecr.
17) Decanoyl-CoA + Acetyl-CoA <=> 3-Oxododecanoyl-CoA. Reaction R04742 (acaa2, hadhb, acaa1), as in step 12 of reaction sequence 2.
18) 3-Oxododecanoyl-CoA <=> (S)-3-Hydroxydodecanoyl-CoA. Reaction R04741 (hadh, ehhadh, hadhab), as in step 11 of reaction sequence 2.
19) (S)-3-Hydroxydodecanoyl-CoA <=> 2-trans-Dodecenoyl-CoA. Reaction R04170 (echs1, ehhadh, hadhab), as in step 10 of reaction sequence 2.
20) 2-trans-Dodecenoyl-CoA <=> Lauroyl-CoA. Lauroyl-CoA + NADP+ <=> 2-trans-Dodecenoyl-CoA + NADPH + H+ (R03856, EC 1.3.1.38). Catalysed by mitochondrial enoyl-[acyl-carrier protein] reductase / trans-2-enoyl-CoA reductase: mecr.
21) Lauroyl-CoA + Acetyl-CoA <=> 3-Oxotetradecanoyl-CoA. Reaction R03858 (acaa2, hadhb, acaa1), as in step 8 of reaction sequence 2.
22) 3-Oxotetradecanoyl-CoA <=> (S)-3-Hydroxytetradecanoyl-CoA. Reaction R04739 (hadh, ehhadh, hadhab), as in step 7 of reaction sequence 2.
23) (S)-3-Hydroxytetradecanoyl-CoA <=> trans-Tetradec-2-enoyl-CoA. Reaction R04740 (echs1, ehhadh, hadhab), as in step 6 of reaction sequence 2.
24) trans-Tetradec-2-enoyl-CoA <=> Tetradecanoyl-CoA. Tetradecanoyl-CoA + NADP+ <=> trans-Tetradec-2-enoyl-CoA + NADPH + H+ (R03989, EC 1.3.1.38). Catalysed by mitochondrial enoyl-[acyl-carrier protein] reductase / trans-2-enoyl-CoA reductase: mecr.
25) Tetradecanoyl-CoA + Acetyl-CoA <=> 3-Oxopalmitoyl-CoA. Reaction R03991 (acaa2, hadhb, acaa1), as in step 4 of reaction sequence 2.
26) 3-Oxopalmitoyl-CoA <=> (S)-3-Hydroxyhexadecanoyl-CoA. Reaction R04737 (hadh, ehhadh, hadhab), as in step 3 of reaction sequence 2.
27) (S)-3-Hydroxyhexadecanoyl-CoA <=> trans-Hexadec-2-enoyl-CoA. Reaction R04738 (echs1, ehhadh, hadhab), as in step 2 of reaction sequence 2.
28) trans-Hexadec-2-enoyl-CoA <=> Palmitoyl-CoA. Palmitoyl-CoA + NADP+ <=> trans-Hexadec-2-enoyl-CoA + NADPH + H+ (R01278, EC 1.3.1.38). Catalysed by mitochondrial enoyl-[acyl-carrier protein] reductase / trans-2-enoyl-CoA reductase: mecr.

Reaction sequence 4 (genes listed for only part of it)
1) Oxaloacetate + Acetyl-CoA <=> Citrate. Reaction R00351.
2) Citrate <=> Isocitrate. Citrate <=> cis-Aconitate + H2O (R01325, EC 4.2.1.3). Catalysed by aconitate hydratase: aco2 (120551335), aco1 (120573238), 120574211. Then: Isocitrate <=> cis-Aconitate + H2O (R01900, EC 4.2.1.3). Catalysed by aconitate hydratase: aco2, aco1, 120574211. Alternatively: Citrate <=> Isocitrate (R01324, EC 4.2.1.3). Catalysed by aconitate hydratase: aco2, aco1, 120574211.
3) Isocitrate <=> 2-Oxoglutarate. Isocitrate + NADP+ <=> Oxalosuccinate + NADPH + H+ (R01899, EC 1.1.1.42). Catalysed by isocitrate dehydrogenase: 120556203, idh2 (120563533), idh1 (120569932). Then: Oxalosuccinate <=> 2-Oxoglutarate + CO2 (R00268, EC 1.1.1.42). Catalysed by isocitrate dehydrogenase: 120556203, idh2, idh1. Alternatively: Isocitrate + NADP+ <=> 2-Oxoglutarate + CO2 + NADPH + H+ (R00267, EC 1.1.1.42). Catalysed by isocitrate dehydrogenase: 120556203, idh2, idh1. Alternatively: Isocitrate + NAD+ <=> 2-Oxoglutarate + CO2 + NADH + H+ (R00709, EC 1.1.1.41). Catalysed by isocitrate dehydrogenase (NAD+): 120551574, idh3b (120557065), 120558666, idh3g (120559299), idh3a (120564508).

Reaction sequence 5 (genes listed for only part of it)
1) Oxaloacetate <=> Phosphoenolpyruvate. GTP + Oxaloacetate <=> GDP + Phosphoenolpyruvate + CO2 (R00431, EC 4.1.1.32). Catalysed by phosphoenolpyruvate carboxykinase (GTP): pck2 (120552011). Alternatively: ITP + Oxaloacetate <=> IDP + Phosphoenolpyruvate + CO2 (R00726, EC 4.1.1.32). Catalysed by phosphoenolpyruvate carboxykinase (GTP): pck2.
2) Phosphoenolpyruvate <=> 2-Phospho-D-glycerate. Reaction R00658.
3) 2-Phospho-D-glycerate <=> 3-Phospho-D-glycerate (R01518, EC 5.4.2.11). Catalysed by 2,3-bisphosphoglycerate-dependent phosphoglycerate mutase: pgam2 (120545804), 120548349, pgam1b (120554556); bisphosphoglycerate/phosphoglycerate mutase: bpgm (120563941).
4) 3-Phospho-D-glycerate <=> 3-Phospho-D-glyceroyl phosphate. ATP + 3-Phospho-D-glycerate <=> ADP + 3-Phospho-D-glyceroyl phosphate (R01512, EC 2.7.2.3). Catalysed by phosphoglycerate kinase: pgk1 (120544012).
5) 3-Phospho-D-glyceroyl phosphate <=> D-Glyceraldehyde 3-phosphate. D-Glyceraldehyde 3-phosphate + Orthophosphate + NAD+ <=> 3-Phospho-D-glyceroyl phosphate + NADH + H+ (R01061, EC 1.2.1.12). Catalysed by glyceraldehyde 3-phosphate dehydrogenase (phosphorylating): gapdh (120561917), 120571888.
6) D-Glyceraldehyde 3-phosphate <=> Glycerone phosphate (R01015, EC 5.3.1.1). Catalysed by triosephosphate isomerase (TIM): tpi1b (120563067), tpi1a (120571599).
7) Glycerone phosphate + D-Glyceraldehyde 3-phosphate <=> D-Fructose 1,6-bisphosphate. D-Fructose 1,6-bisphosphate <=> Glycerone phosphate + D-Glyceraldehyde 3-phosphate (R01068, EC 4.1.2.13). Catalysed by fructose-bisphosphate aldolase, class I: aldocb (120543702), aldoca (120545311), aldoab (120551003), aldob (120566243), 120574257.
8) D-Fructose 1,6-bisphosphate <=> D-Fructose 6-phosphate. Reaction R00762.

Reaction sequence 6
1) 2-Oxoglutarate + Enzyme N6-(lipoyl)lysine => [Dihydrolipoyllysine-residue succinyltransferase] S-succinyldihydrolipoyllysine. 2-Oxoglutarate + Thiamin diphosphate <=> 3-Carboxy-1-hydroxypropyl-ThPP + CO2 (R00621, EC 1.2.4.2). Catalysed by 2-oxoglutarate dehydrogenase E1 component: ogdhb (120545403), ogdhl (120548269), ogdha (120560951). Then: 3-Carboxy-1-hydroxypropyl-ThPP + Enzyme N6-(lipoyl)lysine <=> [Dihydrolipoyllysine-residue succinyltransferase] S-succinyldihydrolipoyllysine + Thiamin diphosphate (R03316, EC 1.2.4.2). Catalysed by 2-oxoglutarate dehydrogenase E1 component: ogdhb, ogdhl, ogdha. Alternatively: 2-Oxoglutarate + Enzyme N6-(lipoyl)lysine <=> [Dihydrolipoyllysine-residue succinyltransferase] S-succinyldihydrolipoyllysine + CO2 (R01700, EC 1.2.4.2). Catalysed by 2-oxoglutarate dehydrogenase E1 component: ogdhb, ogdhl, ogdha.
2) [Dihydrolipoyllysine-residue succinyltransferase] S-succinyldihydrolipoyllysine => Succinyl-CoA + Enzyme N6-(dihydrolipoyl)lysine. Succinyl-CoA + Enzyme N6-(dihydrolipoyl)lysine <=> CoA + [Dihydrolipoyllysine-residue succinyltransferase] S-succinyldihydrolipoyllysine (R02570, EC 2.3.1.61). Catalysed by 2-oxoglutarate dehydrogenase E2 component (dihydrolipoamide succinyltransferase): 120547135, dlst (120549316).
3) Enzyme N6-(dihydrolipoyl)lysine <=> Enzyme N6-(lipoyl)lysine. Enzyme N6-(dihydrolipoyl)lysine + NAD+ <=> Enzyme N6-(lipoyl)lysine + NADH + H+ (R07618, EC 1.8.1.4). Catalysed by dihydrolipoyl dehydrogenase: dldh (120564245).
4) Succinyl-CoA <=> Succinate. GTP + Succinate + CoA <=> GDP + Orthophosphate + Succinyl-CoA (R00432, EC 6.2.1.4). Catalysed by succinyl-CoA synthetase alpha subunit: suclg1 (120561347); succinyl-CoA synthetase beta subunit: suclg2 (120557424), sucla2 (120569485). Alternatively: ITP + Succinate + CoA <=> IDP + Orthophosphate + Succinyl-CoA (R00727, EC 6.2.1.4). Catalysed by succinyl-CoA synthetase alpha subunit: suclg1; succinyl-CoA synthetase beta subunit: suclg2, sucla2.
5) Succinate <=> Fumarate. Quinone + Succinate <=> Hydroquinone + Fumarate (R02164, EC 1.3.5.1). Catalysed by succinate dehydrogenase (ubiquinone) cytochrome b560 subunit: sdhc (120569011).
6) Fumarate <=> (S)-Malate. (S)-Malate <=> Fumarate + H2O (R01082, EC 4.2.1.2). Catalysed by fumarate hydratase, class II: fh (120565311).
7) (S)-Malate <=> Oxaloacetate. (S)-Malate + NAD+ <=> Oxaloacetate + NADH + H+ (R00342, EC 1.1.1.37). Catalysed by malate dehydrogenase: mdh2 (120561887).

Reaction sequence 7 (genes listed for only part of it)
1) Glycine <=> 5-Aminolevulinate. Succinyl-CoA + Glycine <=> 5-Aminolevulinate + CoA + CO2 (R00830, EC 2.3.1.37). Catalysed by 5-aminolevulinate synthase: alas1 (120557364), alas2 (120558675).
2) 5-Aminolevulinate <=> Porphobilinogen. 2 5-Aminolevulinate <=> Porphobilinogen + 2 H2O (R00036, EC 4.2.1.24). Catalysed by porphobilinogen synthase: alad (120545601).
3) Porphobilinogen <=> Hydroxymethylbilane. 4 Porphobilinogen + H2O <=> Hydroxymethylbilane + 4 Ammonia (R00084, EC 2.5.1.61). Catalysed by hydroxymethylbilane synthase: 120549246.
4) Hydroxymethylbilane <=> Uroporphyrinogen III. Hydroxymethylbilane <=> Uroporphyrinogen III + H2O (R03165, EC 4.2.1.75). Catalysed by uroporphyrinogen-III synthase: uros (120550606).
5) Uroporphyrinogen III <=> Coproporphyrinogen III. Uroporphyrinogen III <=> Coproporphyrinogen III + 4 CO2 (R03197, EC 4.1.1.37). Catalysed by uroporphyrinogen decarboxylase: urod (120567945).
6) Coproporphyrinogen III <=> Protoporphyrinogen IX. Coproporphyrinogen III + Oxygen <=> Protoporphyrinogen IX + 2 CO2 + 2 H2O (R03220, EC 1.3.3.3). Catalysed by coproporphyrinogen III oxidase: cpox (120566067).
7) Protoporphyrinogen IX <=> Protoporphyrin. Reaction R03222.
8) Protoporphyrin <=> Heme. Reaction R00310.

Reaction sequence 8
1) Palmitoyl-CoA <=> 3-Dehydrosphinganine. Palmitoyl-CoA + L-Serine <=> 3-Dehydrosphinganine + CoA + CO2 (R01281, EC 2.3.1.50). Catalysed by serine palmitoyltransferase: sptlc1 (120545525), sptlc2b (120546358), sptlc3 (120547850).
2) 3-Dehydrosphinganine <=> Sphinganine. Sphinganine + NADP+ <=> 3-Dehydrosphinganine + NADPH + H+ (R02978, EC 1.1.1.102). Catalysed by 3-dehydrosphinganine reductase: kdsr (120568061).
3) Sphinganine <=> Dihydroceramide. Acyl-CoA + Sphinganine <=> CoA + Dihydroceramide (R06517, EC 2.3.1.299). Catalysed by sphingoid base N-stearoyltransferase: cers1 (120565106).
4) Dihydroceramide <=> N-Acylsphingosine. Dihydroceramide + 2 Ferrocytochrome b5 + Oxygen + 2 H+ <=> N-Acylsphingosine + 2 Ferricytochrome b5 + 2 H2O (R06519, EC 1.14.19.17). Catalysed by sphingolipid 4-desaturase/C4-monooxygenase: degs1 (120547735), degs2 (120549827).
5) N-Acylsphingosine <=> Sphingosine. N-Acylsphingosine + H2O <=> Fatty acid + Sphingosine (R01494, EC 3.5.1.23). Catalysed by alkaline ceramidase: acer2 (120562528), acer1 (120565958); acid ceramidase: asah1b (120565961).

Reaction sequence 9
1) 1-Phosphatidyl-D-myo-inositol <=> 1-Phosphatidyl-1D-myo-inositol 4-phosphate. ATP + 1-Phosphatidyl-D-myo-inositol <=> ADP + 1-Phosphatidyl-1D-myo-inositol 4-phosphate (R03361, EC 2.7.1.67). Catalysed by phosphatidylinositol 4-kinase A: pi4kaa (120545485), pi4kab (120560100); phosphatidylinositol 4-kinase B: 120571432.
2) 1-Phosphatidyl-1D-myo-inositol 4-phosphate <=> 1-Phosphatidyl-D-myo-inositol 4,5-bisphosphate. ATP + 1-Phosphatidyl-1D-myo-inositol 4-phosphate <=> ADP + 1-Phosphatidyl-D-myo-inositol 4,5-bisphosphate (R03469, EC 2.7.1.68). Catalysed by 1-phosphatidylinositol-4-phosphate 5-kinase: pip5k1ba (120545590), pip5k1bb (120560810), 120561789, pip5k1ca (120565153).
3) 1-Phosphatidyl-D-myo-inositol 4,5-bisphosphate <=> D-myo-Inositol 1,4,5-trisphosphate. 1-Phosphatidyl-D-myo-inositol 4,5-bisphosphate + H2O <=> D-myo-Inositol 1,4,5-trisphosphate + 1,2-Diacyl-sn-glycerol (R03435, EC 3.1.4.11). Catalysed by phosphatidylinositol phospholipase C, gamma-1: plcg1 (120558483), 120565179; phosphatidylinositol phospholipase C, gamma-2: plcg2 (120563966).
4) D-myo-Inositol 1,4,5-trisphosphate <=> 1D-myo-Inositol 1,3,4,5-tetrakisphosphate. ATP + D-myo-Inositol 1,4,5-trisphosphate <=> ADP + 1D-myo-Inositol 1,3,4,5-tetrakisphosphate (R03433, EC 2.7.1.127). Catalysed by 1D-myo-inositol-triphosphate 3-kinase: itpka (120549058).

Reaction sequence 10
1) L-Tryptophan <=> 5-Hydroxy-L-tryptophan. Tetrahydrobiopterin + L-Tryptophan + Oxygen <=> 5-Hydroxy-L-tryptophan + Dihydrobiopterin + H2O (R01814, EC 1.14.16.4). Catalysed by tryptophan 5-monooxygenase: tph1a (120564068).
2) 5-Hydroxy-L-tryptophan <=> Serotonin. 5-Hydroxy-L-tryptophan <=> Serotonin + CO2 (R02701, EC 4.1.1.28). Catalysed by aromatic-L-amino-acid/L-tryptophan decarboxylase: ddc (120562848), 120575570.
3) Serotonin <=> N-Acetylserotonin. Acetyl-CoA + Serotonin <=> CoA + N-Acetylserotonin (R02911, EC 2.3.1.87). Catalysed by arylalkylamine N-acetyltransferase: aanat1 (120558129), 120573799, aanat2 (120573933).
4) N-Acetylserotonin <=> Melatonin. S-Adenosyl-L-methionine + N-Acetylserotonin <=> S-Adenosyl-L-homocysteine + Melatonin (R03130, EC 2.1.1.4). Catalysed by acetylserotonin O-methyltransferase: asmt (120569530).

Reaction sequence 11
1) Acetyl-CoA <=> Malonyl-CoA. ATP + Acetyl-CoA + HCO3- <=> ADP + Orthophosphate + Malonyl-CoA (R00742, EC 6.4.1.2). Catalysed by acetyl-CoA carboxylase / biotin carboxylase 2: acacb (120560414); acetyl-CoA carboxylase / biotin carboxylase 1: 120543755.
2) Malonyl-CoA <=> Malonyl-[acyl-carrier protein]. Malonyl-CoA + Acyl-carrier protein <=> CoA + Malonyl-[acyl-carrier protein] (R01626, EC 2.3.1.85). Catalysed by fatty acid synthase, animal type: fasn.
3) From the substrate of step 1: Acetyl-CoA <=> Acetyl-[acyl-carrier protein]. Acetyl-CoA + Acyl-carrier protein <=> CoA + Acetyl-[acyl-carrier protein] (R01624, EC 2.3.1.85). Catalysed by fatty acid synthase, animal type: fasn.
4) Acetyl-[acyl-carrier protein] + Malonyl-[acyl-carrier protein] <=> Acetoacetyl-[acp]. Reaction R04355 (fasn, oxsm), as in step 1 of reaction sequence 1.

Reaction sequence 12
1) sn-Glycerol 3-phosphate <=> 1-Acyl-sn-glycerol 3-phosphate. sn-Glycerol 3-phosphate + Acyl-CoA <=> 1-Acyl-sn-glycerol 3-phosphate + CoA (R00851, EC 2.3.1.15). Catalysed by glycerol-3-phosphate O-acyltransferase 1/2: gpam (120551481).

This pathway is Metabolic pathways - Perca fluviatilis (European perch).
KEGG pathway pflt01100
Class: Pathway map
